JX_bin_29_pep (JianfengLiu1/Biohydrogen_GEMs_iMeta): Lipid Metabolism
Organism: an organism or community that the file does not name
3 reactions and 2 genes.
The model file names no subsystems; reactions are grouped by the subsystem or pathway that their identifiers have in BiGG, VMH, KEGG or MetaCyc, so a group may be only a fragment of its pathway.

1. Glycerophosphodiester phosphodiesterase (Glycerophosphoglycerol) (GPDDA4_1)
   Glycerophosphoglycerol [extracellular space] + H2O [cytosol] -> Glycerol 3-phosphate [cytosol] + Glycerol [cytosol] + H+ [cytosol]

2. Glycerol kinase (reversible) (GLYK1)
   ATP + Glycerol -> ADP + Glycerol 3-phosphate + H+  (cytosol)
   Genes: JX_bin_29_GM000638

3. NAD diphosphatase, peroxisomal (NADDPp_1)
   H2O + NAD+ <-> AMP + NMN + 2 H+  (cytosol)
   Genes: JX_bin_29_GM000741